One subsystem of Gut microbiome atlas model msp_0330, a genome-scale metabolic model of Firmicutes bacterium CAG:534 (metagenomic species pangenome msp_0330): 9 reactions.
The model file names no subsystems; reactions are grouped by the subsystem or pathway that their identifiers have in BiGG, VMH, KEGG or MetaCyc, so a group may be only a fragment of its pathway.

reaction | equation | compartment | EC | gene rule | PMID
Oxalosuccinate:NADP+ oxidoreductase (decarboxylating) | H+ + Oxalosuccinate → CO2 + 2-Oxoglutarate | cytosol | 1.1.1.42 | - | -
2-oxoglutarate:ferredoxin oxidoreductase (decarboxylating) | CoA + 2-Oxoglutarate + 2 Oxidizedferredoxin → CO2 + 2 H+ + Succinyl-CoA + 2 Reducedferredoxin | cytosol | 1.2.7.3 | - | -
Pyruvate:carbon-dioxide ligase (ADP-forming) | ATP + Pyruvate + H2CO3 ⇌ ADP + Phosphate + Oxaloacetate + H+ | cytosol | 6.4.1.1 | - | -
Citrate oxaloacetate-lyase ((pro-3S)-CH2COO- -> acetyl-CoA) | H2O + Acetyl-CoA + Oxaloacetate → CoA + H+ + Citrate | cytosol | 2.3.3.1, 2.3.3.3, 4.1.3.7 | - | -
citrate hydro-lyase | Citrate ⇌ H2O + cis-Aconitate | cytosol | 4.2.1.3, 4.2.1.4 | - | -
isocitrate hydro-lyase | Isocitrate ⇌ H2O + cis-Aconitate | cytosol | 4.2.1.3 | - | -
(S)-Malate hydro-lyase | L-Malate ⇌ H2O + Fumarate | cytosol | 4.2.1.2 | - | -
Succinate:ubiquinone oxidoreductase | Succinate + Q ⇌ Fumarate + QH2 | cytosol | 1.3.5.1 | - | -
Isocitrate:NADP+ oxidoreductase (decarboxylating) | NADPH + H+ + Oxalosuccinate → NADP + Isocitrate | cytosol | 1.1.1.42 | - | -

Subsystem: Citrate cycle (TCA cycle)